Phosphatidylglycerophosphatase and protein-tyrosine phosphatase 1 (gene PTPMT1, UniProt Q8WUK0, HMDBP07398, locus 11p11.2); also called PTEN-like phosphatase, Phosphoinositide lipid phosphatase, Protein-tyrosine phosphatase mitochondrial 1 (part 35 of 79)

Organism: Homo sapiens

Pathways:
Cardiolipin Biosynthesis CL(i-12:0/18:2(9Z,11Z)/i-12:0/i-20:0) (SMP49244); Cardiolipin Biosynthesis CL(i-12:0/18:2(9Z,11Z)/i-12:0/i-21:0) (SMP49245); Cardiolipin Biosynthesis CL(i-12:0/18:2(9Z,11Z)/i-12:0/i-22:0) (SMP49246); Cardiolipin Biosynthesis CL(i-12:0/18:2(9Z,11Z)/i-12:0/i-24:0) (SMP49247); Cardiolipin Biosynthesis CL(i-12:0/18:2(9Z,11Z)/i-13:0/18:2(9Z,11Z)) (SMP49248); Cardiolipin Biosynthesis CL(i-12:0/18:2(9Z,11Z)/i-13:0/a-13:0) (SMP49249); Cardiolipin Biosynthesis CL(i-12:0/18:2(9Z,11Z)/i-13:0/a-15:0) (SMP49250); Cardiolipin Biosynthesis CL(i-12:0/18:2(9Z,11Z)/i-13:0/a-17:0) (SMP49251); Cardiolipin Biosynthesis CL(i-12:0/18:2(9Z,11Z)/i-13:0/a-21:0) (SMP49252); Cardiolipin Biosynthesis CL(i-12:0/18:2(9Z,11Z)/i-13:0/a-25:0) (SMP49253); Cardiolipin Biosynthesis CL(i-12:0/18:2(9Z,11Z)/i-13:0/i-12:0) (SMP49254); Cardiolipin Biosynthesis CL(i-12:0/18:2(9Z,11Z)/i-13:0/i-13:0) (SMP49255); Cardiolipin Biosynthesis CL(i-12:0/18:2(9Z,11Z)/i-13:0/i-14:0) (SMP49256); Cardiolipin Biosynthesis CL(i-12:0/18:2(9Z,11Z)/i-13:0/i-15:0) (SMP49257); Cardiolipin Biosynthesis CL(i-12:0/18:2(9Z,11Z)/i-13:0/i-16:0) (SMP49258); Cardiolipin Biosynthesis CL(i-12:0/18:2(9Z,11Z)/i-13:0/i-17:0) (SMP49259); Cardiolipin Biosynthesis CL(i-12:0/18:2(9Z,11Z)/i-13:0/i-18:0) (SMP49260); Cardiolipin Biosynthesis CL(i-12:0/18:2(9Z,11Z)/i-13:0/i-19:0) (SMP49261); Cardiolipin Biosynthesis CL(i-12:0/18:2(9Z,11Z)/i-13:0/i-20:0) (SMP49262); Cardiolipin Biosynthesis CL(i-12:0/18:2(9Z,11Z)/i-13:0/i-21:0) (SMP49263); Cardiolipin Biosynthesis CL(i-12:0/18:2(9Z,11Z)/i-13:0/i-22:0) (SMP49264); Cardiolipin Biosynthesis CL(i-12:0/18:2(9Z,11Z)/i-13:0/i-24:0) (SMP49265); Cardiolipin Biosynthesis CL(i-12:0/18:2(9Z,11Z)/i-14:0/18:2(9Z,11Z)) (SMP49266); Cardiolipin Biosynthesis CL(i-12:0/18:2(9Z,11Z)/i-14:0/a-13:0) (SMP49267); Cardiolipin Biosynthesis CL(i-12:0/18:2(9Z,11Z)/i-14:0/a-15:0) (SMP49268); Cardiolipin Biosynthesis CL(i-12:0/18:2(9Z,11Z)/i-14:0/a-17:0) (SMP49269); Cardiolipin Biosynthesis CL(i-12:0/18:2(9Z,11Z)/i-14:0/a-21:0) (SMP49270); Cardiolipin Biosynthesis CL(i-12:0/18:2(9Z,11Z)/i-14:0/a-25:0) (SMP49271); Cardiolipin Biosynthesis CL(i-12:0/18:2(9Z,11Z)/i-14:0/i-12:0) (SMP49272); Cardiolipin Biosynthesis CL(i-12:0/18:2(9Z,11Z)/i-14:0/i-13:0) (SMP49273); Cardiolipin Biosynthesis CL(i-12:0/18:2(9Z,11Z)/i-14:0/i-14:0) (SMP49274); Cardiolipin Biosynthesis CL(i-12:0/18:2(9Z,11Z)/i-14:0/i-15:0) (SMP49275); Cardiolipin Biosynthesis CL(i-12:0/18:2(9Z,11Z)/i-14:0/i-16:0) (SMP49276); Cardiolipin Biosynthesis CL(i-12:0/18:2(9Z,11Z)/i-14:0/i-17:0) (SMP49277); Cardiolipin Biosynthesis CL(i-12:0/18:2(9Z,11Z)/i-14:0/i-18:0) (SMP49278); Cardiolipin Biosynthesis CL(i-12:0/18:2(9Z,11Z)/i-14:0/i-19:0) (SMP49279); Cardiolipin Biosynthesis CL(i-12:0/18:2(9Z,11Z)/i-14:0/i-20:0) (SMP49280); Cardiolipin Biosynthesis CL(i-12:0/18:2(9Z,11Z)/i-14:0/i-21:0) (SMP49281); Cardiolipin Biosynthesis CL(i-12:0/18:2(9Z,11Z)/i-14:0/i-22:0) (SMP49282); Cardiolipin Biosynthesis CL(i-12:0/18:2(9Z,11Z)/i-14:0/i-24:0) (SMP49283); Cardiolipin Biosynthesis CL(i-12:0/18:2(9Z,11Z)/i-15:0/18:2(9Z,11Z)) (SMP49284); Cardiolipin Biosynthesis CL(i-12:0/18:2(9Z,11Z)/i-15:0/a-13:0) (SMP49285); Cardiolipin Biosynthesis CL(i-12:0/18:2(9Z,11Z)/i-15:0/a-15:0) (SMP49286); Cardiolipin Biosynthesis CL(i-12:0/18:2(9Z,11Z)/i-15:0/a-17:0) (SMP49287); Cardiolipin Biosynthesis CL(i-12:0/18:2(9Z,11Z)/i-15:0/a-21:0) (SMP49288); Cardiolipin Biosynthesis CL(i-12:0/18:2(9Z,11Z)/i-15:0/a-25:0) (SMP49289); Cardiolipin Biosynthesis CL(i-12:0/18:2(9Z,11Z)/i-15:0/i-12:0) (SMP49290); Cardiolipin Biosynthesis CL(i-12:0/18:2(9Z,11Z)/i-15:0/i-13:0) (SMP49291); Cardiolipin Biosynthesis CL(i-12:0/18:2(9Z,11Z)/i-15:0/i-14:0) (SMP49292); Cardiolipin Biosynthesis CL(i-12:0/18:2(9Z,11Z)/i-15:0/i-15:0) (SMP49293); Cardiolipin Biosynthesis CL(i-12:0/18:2(9Z,11Z)/i-15:0/i-16:0) (SMP49294); Cardiolipin Biosynthesis CL(i-12:0/18:2(9Z,11Z)/i-15:0/i-17:0) (SMP49295); Cardiolipin Biosynthesis CL(i-12:0/18:2(9Z,11Z)/i-15:0/i-18:0) (SMP49296); Cardiolipin Biosynthesis CL(i-12:0/18:2(9Z,11Z)/i-15:0/i-19:0) (SMP49297); Cardiolipin Biosynthesis CL(i-12:0/18:2(9Z,11Z)/i-15:0/i-20:0) (SMP49298); Cardiolipin Biosynthesis CL(i-12:0/18:2(9Z,11Z)/i-15:0/i-21:0) (SMP49299); Cardiolipin Biosynthesis CL(i-12:0/18:2(9Z,11Z)/i-15:0/i-22:0) (SMP49300); Cardiolipin Biosynthesis CL(i-12:0/18:2(9Z,11Z)/i-15:0/i-24:0) (SMP49301); Cardiolipin Biosynthesis CL(i-12:0/18:2(9Z,11Z)/i-16:0/18:2(9Z,11Z)) (SMP49302); Cardiolipin Biosynthesis CL(i-12:0/18:2(9Z,11Z)/i-16:0/a-13:0) (SMP49303); Cardiolipin Biosynthesis CL(i-12:0/18:2(9Z,11Z)/i-16:0/a-15:0) (SMP49304); Cardiolipin Biosynthesis CL(i-12:0/18:2(9Z,11Z)/i-16:0/a-17:0) (SMP49305); Cardiolipin Biosynthesis CL(i-12:0/18:2(9Z,11Z)/i-16:0/a-21:0) (SMP49306); Cardiolipin Biosynthesis CL(i-12:0/18:2(9Z,11Z)/i-16:0/a-25:0) (SMP49307); Cardiolipin Biosynthesis CL(i-12:0/18:2(9Z,11Z)/i-16:0/i-12:0) (SMP49308); Cardiolipin Biosynthesis CL(i-12:0/18:2(9Z,11Z)/i-16:0/i-13:0) (SMP49309); Cardiolipin Biosynthesis CL(i-12:0/18:2(9Z,11Z)/i-16:0/i-14:0) (SMP49310); Cardiolipin Biosynthesis CL(i-12:0/18:2(9Z,11Z)/i-16:0/i-15:0) (SMP49311); Cardiolipin Biosynthesis CL(i-12:0/18:2(9Z,11Z)/i-16:0/i-16:0) (SMP49312); Cardiolipin Biosynthesis CL(i-12:0/18:2(9Z,11Z)/i-16:0/i-17:0) (SMP49313); Cardiolipin Biosynthesis CL(i-12:0/18:2(9Z,11Z)/i-16:0/i-18:0) (SMP49314); Cardiolipin Biosynthesis CL(i-12:0/18:2(9Z,11Z)/i-16:0/i-19:0) (SMP49315); Cardiolipin Biosynthesis CL(i-12:0/18:2(9Z,11Z)/i-16:0/i-20:0) (SMP49316); Cardiolipin Biosynthesis CL(i-12:0/18:2(9Z,11Z)/i-16:0/i-21:0) (SMP49317); Cardiolipin Biosynthesis CL(i-12:0/18:2(9Z,11Z)/i-16:0/i-22:0) (SMP49318); Cardiolipin Biosynthesis CL(i-12:0/18:2(9Z,11Z)/i-16:0/i-24:0) (SMP49319); Cardiolipin Biosynthesis CL(i-12:0/18:2(9Z,11Z)/i-17:0/18:2(9Z,11Z)) (SMP49320); Cardiolipin Biosynthesis CL(i-12:0/18:2(9Z,11Z)/i-17:0/a-13:0) (SMP49321); Cardiolipin Biosynthesis CL(i-12:0/18:2(9Z,11Z)/i-17:0/a-15:0) (SMP49322); Cardiolipin Biosynthesis CL(i-12:0/18:2(9Z,11Z)/i-17:0/a-17:0) (SMP49323); Cardiolipin Biosynthesis CL(i-12:0/18:2(9Z,11Z)/i-17:0/a-21:0) (SMP49324); Cardiolipin Biosynthesis CL(i-12:0/18:2(9Z,11Z)/i-17:0/a-25:0) (SMP49325); Cardiolipin Biosynthesis CL(i-12:0/18:2(9Z,11Z)/i-17:0/i-12:0) (SMP49326); Cardiolipin Biosynthesis CL(i-12:0/18:2(9Z,11Z)/i-17:0/i-13:0) (SMP49327); Cardiolipin Biosynthesis CL(i-12:0/18:2(9Z,11Z)/i-17:0/i-14:0) (SMP49328); Cardiolipin Biosynthesis CL(i-12:0/18:2(9Z,11Z)/i-17:0/i-15:0) (SMP49329); Cardiolipin Biosynthesis CL(i-12:0/18:2(9Z,11Z)/i-17:0/i-16:0) (SMP49330); Cardiolipin Biosynthesis CL(i-12:0/18:2(9Z,11Z)/i-17:0/i-17:0) (SMP49331); Cardiolipin Biosynthesis CL(i-12:0/18:2(9Z,11Z)/i-17:0/i-18:0) (SMP49332); Cardiolipin Biosynthesis CL(i-12:0/18:2(9Z,11Z)/i-17:0/i-19:0) (SMP49333); Cardiolipin Biosynthesis CL(i-12:0/18:2(9Z,11Z)/i-17:0/i-20:0) (SMP49334); Cardiolipin Biosynthesis CL(i-12:0/18:2(9Z,11Z)/i-17:0/i-21:0) (SMP49335); Cardiolipin Biosynthesis CL(i-12:0/18:2(9Z,11Z)/i-17:0/i-22:0) (SMP49336); Cardiolipin Biosynthesis CL(i-12:0/18:2(9Z,11Z)/i-17:0/i-24:0) (SMP49337); Cardiolipin Biosynthesis CL(i-12:0/18:2(9Z,11Z)/i-18:0/18:2(9Z,11Z)) (SMP49338); Cardiolipin Biosynthesis CL(i-12:0/18:2(9Z,11Z)/i-18:0/a-13:0) (SMP49339); Cardiolipin Biosynthesis CL(i-12:0/18:2(9Z,11Z)/i-18:0/a-15:0) (SMP49340); Cardiolipin Biosynthesis CL(i-12:0/18:2(9Z,11Z)/i-18:0/a-17:0) (SMP49341); Cardiolipin Biosynthesis CL(i-12:0/18:2(9Z,11Z)/i-18:0/a-21:0) (SMP49342); Cardiolipin Biosynthesis CL(i-12:0/18:2(9Z,11Z)/i-18:0/a-25:0) (SMP49343); Cardiolipin Biosynthesis CL(i-12:0/18:2(9Z,11Z)/i-18:0/i-12:0) (SMP49344); Cardiolipin Biosynthesis CL(i-12:0/18:2(9Z,11Z)/i-18:0/i-13:0) (SMP49345); Cardiolipin Biosynthesis CL(i-12:0/18:2(9Z,11Z)/i-18:0/i-14:0) (SMP49346); Cardiolipin Biosynthesis CL(i-12:0/18:2(9Z,11Z)/i-18:0/i-15:0) (SMP49347); Cardiolipin Biosynthesis CL(i-12:0/18:2(9Z,11Z)/i-18:0/i-16:0) (SMP49348); Cardiolipin Biosynthesis CL(i-12:0/18:2(9Z,11Z)/i-18:0/i-17:0) (SMP49349); Cardiolipin Biosynthesis CL(i-12:0/18:2(9Z,11Z)/i-18:0/i-18:0) (SMP49350); Cardiolipin Biosynthesis CL(i-12:0/18:2(9Z,11Z)/i-18:0/i-19:0) (SMP49351); Cardiolipin Biosynthesis CL(i-12:0/18:2(9Z,11Z)/i-18:0/i-20:0) (SMP49352); Cardiolipin Biosynthesis CL(i-12:0/18:2(9Z,11Z)/i-18:0/i-21:0) (SMP49353); Cardiolipin Biosynthesis CL(i-12:0/18:2(9Z,11Z)/i-18:0/i-22:0) (SMP49354); Cardiolipin Biosynthesis CL(i-12:0/18:2(9Z,11Z)/i-18:0/i-24:0) (SMP49355); Cardiolipin Biosynthesis CL(i-12:0/18:2(9Z,11Z)/i-19:0/18:2(9Z,11Z)) (SMP49356); Cardiolipin Biosynthesis CL(i-12:0/18:2(9Z,11Z)/i-19:0/a-13:0) (SMP49357); Cardiolipin Biosynthesis CL(i-12:0/18:2(9Z,11Z)/i-19:0/a-15:0) (SMP49358); Cardiolipin Biosynthesis CL(i-12:0/18:2(9Z,11Z)/i-19:0/a-17:0) (SMP49359); Cardiolipin Biosynthesis CL(i-12:0/18:2(9Z,11Z)/i-19:0/a-21:0) (SMP49360); Cardiolipin Biosynthesis CL(i-12:0/18:2(9Z,11Z)/i-19:0/a-25:0) (SMP49361); Cardiolipin Biosynthesis CL(i-12:0/18:2(9Z,11Z)/i-19:0/i-12:0) (SMP49362); Cardiolipin Biosynthesis CL(i-12:0/18:2(9Z,11Z)/i-19:0/i-13:0) (SMP49363); Cardiolipin Biosynthesis CL(i-12:0/18:2(9Z,11Z)/i-19:0/i-14:0) (SMP49364); Cardiolipin Biosynthesis CL(i-12:0/18:2(9Z,11Z)/i-19:0/i-15:0) (SMP49365); Cardiolipin Biosynthesis CL(i-12:0/18:2(9Z,11Z)/i-19:0/i-16:0) (SMP49366); Cardiolipin Biosynthesis CL(i-12:0/18:2(9Z,11Z)/i-19:0/i-17:0) (SMP49367); Cardiolipin Biosynthesis CL(i-12:0/18:2(9Z,11Z)/i-19:0/i-18:0) (SMP49368); Cardiolipin Biosynthesis CL(i-12:0/18:2(9Z,11Z)/i-19:0/i-19:0) (SMP49369); Cardiolipin Biosynthesis CL(i-12:0/18:2(9Z,11Z)/i-19:0/i-20:0) (SMP49370); Cardiolipin Biosynthesis CL(i-12:0/18:2(9Z,11Z)/i-19:0/i-21:0) (SMP49371); Cardiolipin Biosynthesis CL(i-12:0/18:2(9Z,11Z)/i-19:0/i-22:0) (SMP49372); Cardiolipin Biosynthesis CL(i-12:0/18:2(9Z,11Z)/i-19:0/i-24:0) (SMP49373); Cardiolipin Biosynthesis CL(i-12:0/18:2(9Z,11Z)/i-20:0/18:2(9Z,11Z)) (SMP49374); Cardiolipin Biosynthesis CL(i-12:0/18:2(9Z,11Z)/i-20:0/a-13:0) (SMP49375); Cardiolipin Biosynthesis CL(i-12:0/18:2(9Z,11Z)/i-20:0/a-15:0) (SMP49376); Cardiolipin Biosynthesis CL(i-12:0/18:2(9Z,11Z)/i-20:0/a-17:0) (SMP49377); Cardiolipin Biosynthesis CL(i-12:0/18:2(9Z,11Z)/i-20:0/a-21:0) (SMP49378); Cardiolipin Biosynthesis CL(i-12:0/18:2(9Z,11Z)/i-20:0/a-25:0) (SMP49379); Cardiolipin Biosynthesis CL(i-12:0/18:2(9Z,11Z)/i-20:0/i-12:0) (SMP49380); Cardiolipin Biosynthesis CL(i-12:0/18:2(9Z,11Z)/i-20:0/i-13:0) (SMP49381); Cardiolipin Biosynthesis CL(i-12:0/18:2(9Z,11Z)/i-20:0/i-14:0) (SMP49382); Cardiolipin Biosynthesis CL(i-12:0/18:2(9Z,11Z)/i-20:0/i-15:0) (SMP49383); Cardiolipin Biosynthesis CL(i-12:0/18:2(9Z,11Z)/i-20:0/i-16:0) (SMP49384); Cardiolipin Biosynthesis CL(i-12:0/18:2(9Z,11Z)/i-20:0/i-17:0) (SMP49385); Cardiolipin Biosynthesis CL(i-12:0/18:2(9Z,11Z)/i-20:0/i-18:0) (SMP49386); Cardiolipin Biosynthesis CL(i-12:0/18:2(9Z,11Z)/i-20:0/i-19:0) (SMP49387); Cardiolipin Biosynthesis CL(i-12:0/18:2(9Z,11Z)/i-20:0/i-20:0) (SMP49388); Cardiolipin Biosynthesis CL(i-12:0/18:2(9Z,11Z)/i-20:0/i-21:0) (SMP49389); Cardiolipin Biosynthesis CL(i-12:0/18:2(9Z,11Z)/i-20:0/i-22:0) (SMP49390); Cardiolipin Biosynthesis CL(i-12:0/18:2(9Z,11Z)/i-20:0/i-24:0) (SMP49391); Cardiolipin Biosynthesis CL(i-12:0/18:2(9Z,11Z)/i-21:0/18:2(9Z,11Z)) (SMP49392); Cardiolipin Biosynthesis CL(i-12:0/18:2(9Z,11Z)/i-21:0/a-13:0) (SMP49393); Cardiolipin Biosynthesis CL(i-12:0/18:2(9Z,11Z)/i-21:0/a-15:0) (SMP49394); Cardiolipin Biosynthesis CL(i-12:0/18:2(9Z,11Z)/i-21:0/a-17:0) (SMP49395); Cardiolipin Biosynthesis CL(i-12:0/18:2(9Z,11Z)/i-21:0/a-21:0) (SMP49396); Cardiolipin Biosynthesis CL(i-12:0/18:2(9Z,11Z)/i-21:0/a-25:0) (SMP49397); Cardiolipin Biosynthesis CL(i-12:0/18:2(9Z,11Z)/i-21:0/i-12:0) (SMP49398); Cardiolipin Biosynthesis CL(i-12:0/18:2(9Z,11Z)/i-21:0/i-13:0) (SMP49399); Cardiolipin Biosynthesis CL(i-12:0/18:2(9Z,11Z)/i-21:0/i-14:0) (SMP49400); Cardiolipin Biosynthesis CL(i-12:0/18:2(9Z,11Z)/i-21:0/i-15:0) (SMP49401); Cardiolipin Biosynthesis CL(i-12:0/18:2(9Z,11Z)/i-21:0/i-16:0) (SMP49402); Cardiolipin Biosynthesis CL(i-12:0/18:2(9Z,11Z)/i-21:0/i-17:0) (SMP49403); Cardiolipin Biosynthesis CL(i-12:0/18:2(9Z,11Z)/i-21:0/i-18:0) (SMP49404); Cardiolipin Biosynthesis CL(i-12:0/18:2(9Z,11Z)/i-21:0/i-19:0) (SMP49405); Cardiolipin Biosynthesis CL(i-12:0/18:2(9Z,11Z)/i-21:0/i-20:0) (SMP49406); Cardiolipin Biosynthesis CL(i-12:0/18:2(9Z,11Z)/i-21:0/i-21:0) (SMP49407); Cardiolipin Biosynthesis CL(i-12:0/18:2(9Z,11Z)/i-21:0/i-22:0) (SMP49408); Cardiolipin Biosynthesis CL(i-12:0/18:2(9Z,11Z)/i-21:0/i-24:0) (SMP49409); Cardiolipin Biosynthesis CL(i-12:0/18:2(9Z,11Z)/i-22:0/18:2(9Z,11Z)) (SMP49410); Cardiolipin Biosynthesis CL(i-12:0/18:2(9Z,11Z)/i-22:0/a-13:0) (SMP49411); Cardiolipin Biosynthesis CL(i-12:0/18:2(9Z,11Z)/i-22:0/a-15:0) (SMP49412); Cardiolipin Biosynthesis CL(i-12:0/18:2(9Z,11Z)/i-22:0/a-17:0) (SMP49413); Cardiolipin Biosynthesis CL(i-12:0/18:2(9Z,11Z)/i-22:0/a-21:0) (SMP49414); Cardiolipin Biosynthesis CL(i-12:0/18:2(9Z,11Z)/i-22:0/a-25:0) (SMP49415); Cardiolipin Biosynthesis CL(i-12:0/18:2(9Z,11Z)/i-22:0/i-12:0) (SMP49416); Cardiolipin Biosynthesis CL(i-12:0/18:2(9Z,11Z)/i-22:0/i-13:0) (SMP49417); Cardiolipin Biosynthesis CL(i-12:0/18:2(9Z,11Z)/i-22:0/i-14:0) (SMP49418); Cardiolipin Biosynthesis CL(i-12:0/18:2(9Z,11Z)/i-22:0/i-15:0) (SMP49419); Cardiolipin Biosynthesis CL(i-12:0/18:2(9Z,11Z)/i-22:0/i-16:0) (SMP49420); Cardiolipin Biosynthesis CL(i-12:0/18:2(9Z,11Z)/i-22:0/i-17:0) (SMP49421); Cardiolipin Biosynthesis CL(i-12:0/18:2(9Z,11Z)/i-22:0/i-18:0) (SMP49422); Cardiolipin Biosynthesis CL(i-12:0/18:2(9Z,11Z)/i-22:0/i-19:0) (SMP49423); Cardiolipin Biosynthesis CL(i-12:0/18:2(9Z,11Z)/i-22:0/i-20:0) (SMP49424); Cardiolipin Biosynthesis CL(i-12:0/18:2(9Z,11Z)/i-22:0/i-21:0) (SMP49425); Cardiolipin Biosynthesis CL(i-12:0/18:2(9Z,11Z)/i-22:0/i-22:0) (SMP49426); Cardiolipin Biosynthesis CL(i-12:0/18:2(9Z,11Z)/i-22:0/i-24:0) (SMP49427); Cardiolipin Biosynthesis CL(i-12:0/18:2(9Z,11Z)/i-24:0/18:2(9Z,11Z)) (SMP49428); Cardiolipin Biosynthesis CL(i-12:0/18:2(9Z,11Z)/i-24:0/a-13:0) (SMP49429); Cardiolipin Biosynthesis CL(i-12:0/18:2(9Z,11Z)/i-24:0/a-15:0) (SMP49430); Cardiolipin Biosynthesis CL(i-12:0/18:2(9Z,11Z)/i-24:0/a-17:0) (SMP49431); Cardiolipin Biosynthesis CL(i-12:0/18:2(9Z,11Z)/i-24:0/a-21:0) (SMP49432); Cardiolipin Biosynthesis CL(i-12:0/18:2(9Z,11Z)/i-24:0/a-25:0) (SMP49433); Cardiolipin Biosynthesis CL(i-12:0/18:2(9Z,11Z)/i-24:0/i-12:0) (SMP49434); Cardiolipin Biosynthesis CL(i-12:0/18:2(9Z,11Z)/i-24:0/i-13:0) (SMP49435); Cardiolipin Biosynthesis CL(i-12:0/18:2(9Z,11Z)/i-24:0/i-14:0) (SMP49436); Cardiolipin Biosynthesis CL(i-12:0/18:2(9Z,11Z)/i-24:0/i-15:0) (SMP49437); Cardiolipin Biosynthesis CL(i-12:0/18:2(9Z,11Z)/i-24:0/i-16:0) (SMP49438); Cardiolipin Biosynthesis CL(i-12:0/18:2(9Z,11Z)/i-24:0/i-17:0) (SMP49439); Cardiolipin Biosynthesis CL(i-12:0/18:2(9Z,11Z)/i-24:0/i-18:0) (SMP49440); Cardiolipin Biosynthesis CL(i-12:0/18:2(9Z,11Z)/i-24:0/i-19:0) (SMP49441); Cardiolipin Biosynthesis CL(i-12:0/18:2(9Z,11Z)/i-24:0/i-20:0) (SMP49442); Cardiolipin Biosynthesis CL(i-12:0/18:2(9Z,11Z)/i-24:0/i-21:0) (SMP49443); Cardiolipin Biosynthesis CL(i-12:0/18:2(9Z,11Z)/i-24:0/i-22:0) (SMP49444); Cardiolipin Biosynthesis CL(i-12:0/18:2(9Z,11Z)/i-24:0/i-24:0) (SMP49445); Cardiolipin Biosynthesis CL(i-12:0/a-13:0/18:2(9Z,11Z)/18:2(9Z,11Z)) (SMP49446); Cardiolipin Biosynthesis CL(i-12:0/a-13:0/18:2(9Z,11Z)/a-13:0) (SMP49447); Cardiolipin Biosynthesis CL(i-12:0/a-13:0/18:2(9Z,11Z)/a-15:0) (SMP49448); Cardiolipin Biosynthesis CL(i-12:0/a-13:0/18:2(9Z,11Z)/a-17:0) (SMP49449); Cardiolipin Biosynthesis CL(i-12:0/a-13:0/18:2(9Z,11Z)/a-21:0) (SMP49450); Cardiolipin Biosynthesis CL(i-12:0/a-13:0/18:2(9Z,11Z)/a-25:0) (SMP49451); Cardiolipin Biosynthesis CL(i-12:0/a-13:0/18:2(9Z,11Z)/i-12:0) (SMP49452); Cardiolipin Biosynthesis CL(i-12:0/a-13:0/18:2(9Z,11Z)/i-13:0) (SMP49453); Cardiolipin Biosynthesis CL(i-12:0/a-13:0/18:2(9Z,11Z)/i-14:0) (SMP49454); Cardiolipin Biosynthesis CL(i-12:0/a-13:0/18:2(9Z,11Z)/i-15:0) (SMP49455); Cardiolipin Biosynthesis CL(i-12:0/a-13:0/18:2(9Z,11Z)/i-16:0) (SMP49456); Cardiolipin Biosynthesis CL(i-12:0/a-13:0/18:2(9Z,11Z)/i-17:0) (SMP49457); Cardiolipin Biosynthesis CL(i-12:0/a-13:0/18:2(9Z,11Z)/i-18:0) (SMP49458); Cardiolipin Biosynthesis CL(i-12:0/a-13:0/18:2(9Z,11Z)/i-19:0) (SMP49459); Cardiolipin Biosynthesis CL(i-12:0/a-13:0/18:2(9Z,11Z)/i-20:0) (SMP49460); Cardiolipin Biosynthesis CL(i-12:0/a-13:0/18:2(9Z,11Z)/i-21:0) (SMP49461); Cardiolipin Biosynthesis CL(i-12:0/a-13:0/18:2(9Z,11Z)/i-22:0) (SMP49462); Cardiolipin Biosynthesis CL(i-12:0/a-13:0/18:2(9Z,11Z)/i-24:0) (SMP49463); Cardiolipin Biosynthesis CL(i-12:0/a-13:0/a-13:0/18:2(9Z,11Z)) (SMP49464); Cardiolipin Biosynthesis CL(i-12:0/a-13:0/a-13:0/a-13:0) (SMP49465); Cardiolipin Biosynthesis CL(i-12:0/a-13:0/a-13:0/a-15:0) (SMP49466); Cardiolipin Biosynthesis CL(i-12:0/a-13:0/a-13:0/a-17:0) (SMP49467); Cardiolipin Biosynthesis CL(i-12:0/a-13:0/a-13:0/a-21:0) (SMP49468); Cardiolipin Biosynthesis CL(i-12:0/a-13:0/a-13:0/a-25:0) (SMP49469); Cardiolipin Biosynthesis CL(i-12:0/a-13:0/a-13:0/i-12:0) (SMP49470); Cardiolipin Biosynthesis CL(i-12:0/a-13:0/a-13:0/i-13:0) (SMP49471); Cardiolipin Biosynthesis CL(i-12:0/a-13:0/a-13:0/i-14:0) (SMP49472); Cardiolipin Biosynthesis CL(i-12:0/a-13:0/a-13:0/i-15:0) (SMP49473); Cardiolipin Biosynthesis CL(i-12:0/a-13:0/a-13:0/i-16:0) (SMP49474); Cardiolipin Biosynthesis CL(i-12:0/a-13:0/a-13:0/i-17:0) (SMP49475); Cardiolipin Biosynthesis CL(i-12:0/a-13:0/a-13:0/i-18:0) (SMP49476); Cardiolipin Biosynthesis CL(i-12:0/a-13:0/a-13:0/i-19:0) (SMP49477); Cardiolipin Biosynthesis CL(i-12:0/a-13:0/a-13:0/i-20:0) (SMP49478); Cardiolipin Biosynthesis CL(i-12:0/a-13:0/a-13:0/i-21:0) (SMP49479); Cardiolipin Biosynthesis CL(i-12:0/a-13:0/a-13:0/i-22:0) (SMP49480); Cardiolipin Biosynthesis CL(i-12:0/a-13:0/a-13:0/i-24:0) (SMP49481); Cardiolipin Biosynthesis CL(i-12:0/a-13:0/a-15:0/18:2(9Z,11Z)) (SMP49482); Cardiolipin Biosynthesis CL(i-12:0/a-13:0/a-15:0/a-13:0) (SMP49483); Cardiolipin Biosynthesis CL(i-12:0/a-13:0/a-15:0/a-15:0) (SMP49484); Cardiolipin Biosynthesis CL(i-12:0/a-13:0/a-15:0/a-17:0) (SMP49485); Cardiolipin Biosynthesis CL(i-12:0/a-13:0/a-15:0/a-21:0) (SMP49486); Cardiolipin Biosynthesis CL(i-12:0/a-13:0/a-15:0/a-25:0) (SMP49487); Cardiolipin Biosynthesis CL(i-12:0/a-13:0/a-15:0/i-12:0) (SMP49488); Cardiolipin Biosynthesis CL(i-12:0/a-13:0/a-15:0/i-13:0) (SMP49489); Cardiolipin Biosynthesis CL(i-12:0/a-13:0/a-15:0/i-14:0) (SMP49490); Cardiolipin Biosynthesis CL(i-12:0/a-13:0/a-15:0/i-15:0) (SMP49491); Cardiolipin Biosynthesis CL(i-12:0/a-13:0/a-15:0/i-16:0) (SMP49492); Cardiolipin Biosynthesis CL(i-12:0/a-13:0/a-15:0/i-17:0) (SMP49493); Cardiolipin Biosynthesis CL(i-12:0/a-13:0/a-15:0/i-18:0) (SMP49494); Cardiolipin Biosynthesis CL(i-12:0/a-13:0/a-15:0/i-19:0) (SMP49495); Cardiolipin Biosynthesis CL(i-12:0/a-13:0/a-15:0/i-20:0) (SMP49496); Cardiolipin Biosynthesis CL(i-12:0/a-13:0/a-15:0/i-21:0) (SMP49497); Cardiolipin Biosynthesis CL(i-12:0/a-13:0/a-15:0/i-22:0) (SMP49498); Cardiolipin Biosynthesis CL(i-12:0/a-13:0/a-15:0/i-24:0) (SMP49499); Cardiolipin Biosynthesis CL(i-12:0/a-13:0/a-17:0/18:2(9Z,11Z)) (SMP49500); Cardiolipin Biosynthesis CL(i-12:0/a-13:0/a-17:0/a-13:0) (SMP49501); Cardiolipin Biosynthesis CL(i-12:0/a-13:0/a-17:0/a-15:0) (SMP49502); Cardiolipin Biosynthesis CL(i-12:0/a-13:0/a-17:0/a-17:0) (SMP49503); Cardiolipin Biosynthesis CL(i-12:0/a-13:0/a-17:0/a-21:0) (SMP49504); Cardiolipin Biosynthesis CL(i-12:0/a-13:0/a-17:0/a-25:0) (SMP49505); Cardiolipin Biosynthesis CL(i-12:0/a-13:0/a-17:0/i-12:0) (SMP49506); Cardiolipin Biosynthesis CL(i-12:0/a-13:0/a-17:0/i-13:0) (SMP49507); Cardiolipin Biosynthesis CL(i-12:0/a-13:0/a-17:0/i-14:0) (SMP49508); Cardiolipin Biosynthesis CL(i-12:0/a-13:0/a-17:0/i-15:0) (SMP49509); Cardiolipin Biosynthesis CL(i-12:0/a-13:0/a-17:0/i-16:0) (SMP49510); Cardiolipin Biosynthesis CL(i-12:0/a-13:0/a-17:0/i-17:0) (SMP49511); Cardiolipin Biosynthesis CL(i-12:0/a-13:0/a-17:0/i-18:0) (SMP49512); Cardiolipin Biosynthesis CL(i-12:0/a-13:0/a-17:0/i-19:0) (SMP49513); Cardiolipin Biosynthesis CL(i-12:0/a-13:0/a-17:0/i-20:0) (SMP49514); Cardiolipin Biosynthesis CL(i-12:0/a-13:0/a-17:0/i-21:0) (SMP49515); Cardiolipin Biosynthesis CL(i-12:0/a-13:0/a-17:0/i-22:0) (SMP49516); Cardiolipin Biosynthesis CL(i-12:0/a-13:0/a-17:0/i-24:0) (SMP49517); Cardiolipin Biosynthesis CL(i-12:0/a-13:0/a-21:0/18:2(9Z,11Z)) (SMP49518); Cardiolipin Biosynthesis CL(i-12:0/a-13:0/a-21:0/a-13:0) (SMP49519); Cardiolipin Biosynthesis CL(i-12:0/a-13:0/a-21:0/a-15:0) (SMP49520); Cardiolipin Biosynthesis CL(i-12:0/a-13:0/a-21:0/a-17:0) (SMP49521); Cardiolipin Biosynthesis CL(i-12:0/a-13:0/a-21:0/a-21:0) (SMP49522); Cardiolipin Biosynthesis CL(i-12:0/a-13:0/a-21:0/a-25:0) (SMP49523)